MALME_3M (SysBioChalmers/EnzymeConstrained_humanModels): Exchange/demand reactions (part 1 of 3)
Organism: Homo sapiens
584 reactions.

reaction | equation | compartment | EC | gene rule | PMID
HMR_7108 | benzo[a]pyrene [extracellular] <-> benzo[a]pyrene [boundary] | several | - | - | -
HMR_7110 | naphthalene [extracellular] <-> naphthalene [boundary] | several | - | - | -
HMR_7112 | aflatoxin B1 [extracellular] <-> aflatoxin B1 [boundary] | several | - | - | -
HMR_7114 | trichloroethene [extracellular] <-> trichloroethene [boundary] | several | - | - | -
HMR_7116 | bromobenzene [extracellular] <-> bromobenzene [boundary] | several | - | - | -
HMR_7118 | 7,12-dimethylbenz[a]anthracene [extracellular] <-> 7,12-dimethylbenz[a]anthracene [boundary] | several | - | - | -
HMR_7120 | 4-(n-nitrosomethylamino)-1-(3-pyridyl)-1-butanone [extracellular] <-> 4-(n-nitrosomethylamino)-1-(3-pyridyl)-1-butanone [boundary] | several | - | - | -
HMR_7122 | 1-nitronaphthalene [extracellular] <-> 1-nitronaphthalene [boundary] | several | - | - | -
HMR_7124 | 1,1-dichloroethylene [extracellular] <-> 1,1-dichloroethylene [boundary] | several | - | - | -
HMR_7126 | 1,2-dibromoethane [extracellular] <-> 1,2-dibromoethane [boundary] | several | - | - | -
HMR_9024 | chylomicron [extracellular] <-> chylomicron [boundary] | several | - | - | -
HMR_9808 | propanoate [extracellular] <-> propanoate [boundary] | several | - | - | -
HMR_9809 | butyrate [extracellular] <-> butyrate [boundary] | several | - | - | -
HMR_9810 | valeric acid [extracellular] <-> valeric acid [boundary] | several | - | - | -
HMR_9811 | hexanoic acid [extracellular] <-> hexanoic acid [boundary] | several | - | - | -
HMR_9812 | heptylic acid [extracellular] <-> heptylic acid [boundary] | several | - | - | -
HMR_9813 | octanoic acid [extracellular] <-> octanoic acid [boundary] | several | - | - | -
HMR_9814 | nonanoic acid [extracellular] <-> nonanoic acid [boundary] | several | - | - | -
HMR_9815 | decanoic acid [extracellular] <-> decanoic acid [boundary] | several | - | - | -
HMR_9816 | undecylic acid [extracellular] <-> undecylic acid [boundary] | several | - | - | -
HMR_9033 | NEFA blood pool in [extracellular] <-> NEFA blood pool in [boundary] | several | - | - | -
HMR_9034 | glucose [extracellular] <-> glucose [boundary] | several | - | - | -
HMR_9035 | linoleate [extracellular] <-> linoleate [boundary] | several | - | - | -
HMR_9036 | linolenate [extracellular] <-> linolenate [boundary] | several | - | - | -
HMR_9037 | phytanic acid [extracellular] <-> phytanic acid [boundary] | several | - | - | -
HMR_9038 | histidine [extracellular] <-> histidine [boundary] | several | - | - | -
HMR_9039 | isoleucine [extracellular] <-> isoleucine [boundary] | several | - | - | -
HMR_9040 | leucine [extracellular] <-> leucine [boundary] | several | - | - | -
HMR_9041 | lysine [extracellular] <-> lysine [boundary] | several | - | - | -
HMR_9042 | methionine [extracellular] <-> methionine [boundary] | several | - | - | -
HMR_9043 | phenylalanine [extracellular] <-> phenylalanine [boundary] | several | - | - | -
HMR_9044 | threonine [extracellular] <-> threonine [boundary] | several | - | - | -
HMR_9045 | tryptophan [extracellular] <-> tryptophan [boundary] | several | - | - | -
HMR_9046 | valine [extracellular] <-> valine [boundary] | several | - | - | -
HMR_9047 | H2O [extracellular] <-> H2O [boundary] | several | - | - | -
HMR_9048 | O2 [extracellular] <-> O2 [boundary] | several | - | - | -
HMR_9049 | VLDL [extracellular] <-> VLDL [boundary] | several | - | - | -
HMR_9050 | HDL [extracellular] <-> HDL [boundary] | several | - | - | -
HMR_9051 | LDL [extracellular] <-> LDL [boundary] | several | - | - | -
HMR_9052 | chylomicron remnant [extracellular] <-> chylomicron remnant [boundary] | several | - | - | -
HMR_9053 | VLDL remnant [extracellular] <-> VLDL remnant [boundary] | several | - | - | -
HMR_9054 | HDL remnant [extracellular] <-> HDL remnant [boundary] | several | - | - | -
HMR_9055 | LDL remnant [extracellular] <-> LDL remnant [boundary] | several | - | - | -
HMR_9058 | CO2 [extracellular] <-> CO2 [boundary] | several | - | - | -
HMR_9061 | alanine [extracellular] <-> alanine [boundary] | several | - | - | -
HMR_9062 | asparagine [extracellular] <-> asparagine [boundary] | several | - | - | -
HMR_9063 | glutamine [extracellular] <-> glutamine [boundary] | several | - | - | -
HMR_9064 | tyrosine [extracellular] <-> tyrosine [boundary] | several | - | - | -
HMR_9065 | cysteine [extracellular] <-> cysteine [boundary] | several | - | - | -
HMR_9066 | arginine [extracellular] <-> arginine [boundary] | several | - | - | -
HMR_9067 | glycine [extracellular] <-> glycine [boundary] | several | - | - | -
HMR_9068 | proline [extracellular] <-> proline [boundary] | several | - | - | -
HMR_9069 | serine [extracellular] <-> serine [boundary] | several | - | - | -
HMR_9070 | aspartate [extracellular] <-> aspartate [boundary] | several | - | - | -
HMR_9071 | glutamate [extracellular] <-> glutamate [boundary] | several | - | - | -
HMR_9072 | Pi [extracellular] <-> Pi [boundary] | several | - | - | -
HMR_9073 | NH3 [extracellular] <-> NH3 [boundary] | several | - | - | -
HMR_9074 | sulfate [extracellular] <-> sulfate [boundary] | several | - | - | -
HMR_9075 | urate [extracellular] <-> urate [boundary] | several | - | - | -
HMR_9076 | Fe2+ [extracellular] <-> Fe2+ [boundary] | several | - | - | -
HMR_9077 | Na+ [extracellular] <-> Na+ [boundary] | several | - | - | -
HMR_9078 | HCO3- [extracellular] <-> HCO3- [boundary] | several | - | - | -
HMR_9079 | H+ [extracellular] <-> H+ [boundary] | several | - | - | -
HMR_9080 | zinc [extracellular] <-> zinc [boundary] | several | - | - | -
HMR_9081 | K+ [extracellular] <-> K+ [boundary] | several | - | - | -
HMR_9082 | Ca2+ [extracellular] <-> Ca2+ [boundary] | several | - | - | -
HMR_9083 | choline [extracellular] <-> choline [boundary] | several | - | - | -
HMR_9084 | ethanolamine [extracellular] <-> ethanolamine [boundary] | several | - | - | -
HMR_9085 | glycerol [extracellular] <-> glycerol [boundary] | several | - | - | -
HMR_9086 | acetate [extracellular] <-> acetate [boundary] | several | - | - | -
HMR_9087 | ornithine [extracellular] <-> ornithine [boundary] | several | - | - | -
HMR_9091 | 4-aminobutyrate [extracellular] <-> 4-aminobutyrate [boundary] | several | - | - | -
HMR_9092 | dopamine [extracellular] <-> dopamine [boundary] | several | - | - | -
HMR_9093 | noradrenaline [extracellular] <-> noradrenaline [boundary] | several | - | - | -
HMR_9095 | adrenaline [extracellular] <-> adrenaline [boundary] | several | - | - | -
HMR_9096 | Fe3+ [extracellular] <-> Fe3+ [boundary] | several | - | - | -
HMR_9097 | D-aspartate [extracellular] <-> D-aspartate [boundary] | several | - | - | -
HMR_9098 | D-alanine [extracellular] <-> D-alanine [boundary] | several | - | - | -
HMR_9099 | ethanol [extracellular] <-> ethanol [boundary] | several | - | - | -
HMR_9100 | 5-formyl-THF [extracellular] <-> 5-formyl-THF [boundary] | several | - | - | -
HMR_9101 | PNP [extracellular] <-> PNP [boundary] | several | - | - | -
HMR_9103 | H2S [extracellular] <-> H2S [boundary] | several | - | - | -
HMR_9105 | thiamin-P [extracellular] <-> thiamin-P [boundary] | several | - | - | -
HMR_9106 | thiamin-PPP [extracellular] <-> thiamin-PPP [boundary] | several | - | - | -
HMR_9107 | heme [extracellular] <-> heme [boundary] | several | - | - | -
HMR_9108 | dihydroneopterin [extracellular] <-> dihydroneopterin [boundary] | several | - | - | -
HMR_9109 | biotin [extracellular] <-> biotin [boundary] | several | - | - | -
HMR_9110 | biocytin [extracellular] <-> biocytin [boundary] | several | - | - | -
HMR_9111 | heparan sulfate proteoglycan [extracellular] <-> heparan sulfate proteoglycan [boundary] | several | - | - | -
HMR_9113 | keratan sulfate I [extracellular] <-> keratan sulfate I [boundary] | several | - | - | -
HMR_9114 | keratan sulfate I, degradation product 1 [extracellular] <-> keratan sulfate I, degradation product 1 [boundary] | several | - | - | -
HMR_9115 | keratan sulfate II (core 2-linked) [extracellular] <-> keratan sulfate II (core 2-linked) [boundary] | several | - | - | -
HMR_9116 | keratan sulfate II (core 4-linked) [extracellular] <-> keratan sulfate II (core 4-linked) [boundary] | several | - | - | -
HMR_9117 | chondroitin sulfate A (GalNAc4S-GlcA) proteoglycan [extracellular] <-> chondroitin sulfate A (GalNAc4S-GlcA) proteoglycan [boundary] | several | - | - | -
HMR_9118 | chondroitin sulfate B - dermatan sulfate (IdoA2S-GalNAc4S) proteoglycan [extracellular] <-> chondroitin sulfate B - dermatan sulfate (IdoA2S-GalNAc4S) proteoglycan [boundary] | several | - | - | -
HMR_9119 | chondroitin sulfate C (GalNAc6S-GlcA) proteoglycan [extracellular] <-> chondroitin sulfate C (GalNAc6S-GlcA) proteoglycan [boundary] | several | - | - | -
HMR_9120 | chondroitin sulfate D (GlcNAc6S-GlcA2S) proteoglycan [extracellular] <-> chondroitin sulfate D (GlcNAc6S-GlcA2S) proteoglycan [boundary] | several | - | - | -
HMR_9121 | chondroitin sulfate E (GalNAc4,6diS-GlcA) proteoglycan [extracellular] <-> chondroitin sulfate E (GalNAc4,6diS-GlcA) proteoglycan [boundary] | several | - | - | -
HMR_9122 | hyaluronate [extracellular] <-> hyaluronate [boundary] | several | - | - | -
HMR_9123 | hyaluronan biosynthesis, precursor 1 [extracellular] <-> hyaluronan biosynthesis, precursor 1 [boundary] | several | - | - | -
HMR_9124 | de-Fuc form of PA6 [extracellular] <-> de-Fuc form of PA6 [boundary] | several | - | - | -
HMR_9125 | PA6 [extracellular] <-> PA6 [boundary] | several | - | - | -
HMR_9126 | n2m2nmasn [extracellular] <-> n2m2nmasn [boundary] | several | - | - | -
HMR_9129 | estradiol-17beta 3-glucuronide [extracellular] <-> estradiol-17beta 3-glucuronide [boundary] | several | - | - | -
HMR_9131 | sarcosine [extracellular] <-> sarcosine [boundary] | several | - | - | -
HMR_9132 | acetoacetate [extracellular] <-> acetoacetate [boundary] | several | - | - | -
HMR_9133 | pyruvate [extracellular] <-> pyruvate [boundary] | several | - | - | -
HMR_9134 | (R)-3-hydroxybutanoate [extracellular] <-> (R)-3-hydroxybutanoate [boundary] | several | - | - | -
HMR_9135 | L-lactate [extracellular] <-> L-lactate [boundary] | several | - | - | -
HMR_9136 | D-lactate [extracellular] <-> D-lactate [boundary] | several | - | - | -
HMR_9137 | mannose [extracellular] <-> mannose [boundary] | several | - | - | -
HMR_9139 | fructose [extracellular] <-> fructose [boundary] | several | - | - | 9686924
HMR_9140 | galactose [extracellular] <-> galactose [boundary] | several | - | - | -
HMR_9141 | ADP-ribose [extracellular] <-> ADP-ribose [boundary] | several | - | - | -
HMR_9143 | riboflavin [extracellular] <-> riboflavin [boundary] | several | - | - | -
HMR_9144 | pyridoxine [extracellular] <-> pyridoxine [boundary] | several | - | - | -
HMR_9145 | pantothenate [extracellular] <-> pantothenate [boundary] | several | - | - | -
HMR_9146 | folate [extracellular] <-> folate [boundary] | several | - | - | 14739191, 14977409, 14998787, 16109384, 16171773, 16750224
HMR_9150 | chloride [extracellular] <-> chloride [boundary] | several | - | - | -
HMR_9151 | alpha-tocopherol [extracellular] <-> alpha-tocopherol [boundary] | several | - | - | -
HMR_9152 | alpha-tocotrienol [extracellular] <-> alpha-tocotrienol [boundary] | several | - | - | -
HMR_9153 | gamma-tocopherol [extracellular] <-> gamma-tocopherol [boundary] | several | - | - | -
HMR_9154 | gamma-tocotrienol [extracellular] <-> gamma-tocotrienol [boundary] | several | - | - | -
HMR_9155 | ITP [extracellular] <-> ITP [boundary] | several | - | - | -
HMR_9156 | dITP [extracellular] <-> dITP [boundary] | several | - | - | -
HMR_9158 | ascorbate [extracellular] <-> ascorbate [boundary] | several | - | - | -
HMR_9159 | thiamin [extracellular] <-> thiamin [boundary] | several | - | - | 12488043, 14977409
HMR_9160 | hydrogen-cyanide [extracellular] <-> hydrogen-cyanide [boundary] | several | - | - | -
HMR_9161 | homoserine [extracellular] <-> homoserine [boundary] | several | - | - | 12930836, 16288981, 911815, 10049700, 10574970, 11389679, 11557028, 11564694, 12824232, 14574404
HMR_9165 | oxalate [extracellular] <-> oxalate [boundary] | several | - | - | -
HMR_9166 | chitin-component [extracellular] <-> chitin-component [boundary] | several | - | - | 17267599
HMR_9167 | lipoic acid [extracellular] <-> lipoic acid [boundary] | several | - | - | -
HMR_9168 | glucosamine [extracellular] <-> glucosamine [boundary] | several | - | - | 12750891
HMR_9169 | selenate [extracellular] <-> selenate [boundary] | several | - | - | -
HMR_9171 | 2-acetyl-1-alkyl-sn-glycero-3-phosphocholine [extracellular] <-> 2-acetyl-1-alkyl-sn-glycero-3-phosphocholine [boundary] | several | - | - | -
HMR_9201 | citrulline [extracellular] <-> citrulline [boundary] | several | - | - | -
HMR_9203 | D-xylose [extracellular] <-> D-xylose [boundary] | several | - | - | -
HMR_9204 | glycophosphatidylinositol-(GPI)-anchored-protein-precursor [extracellular] <-> glycophosphatidylinositol-(GPI)-anchored-protein-precursor [boundary] | several | - | - | -
HMR_9205 | 10-formyl-THF [extracellular] <-> 10-formyl-THF [boundary] | several | - | - | -
HMR_9206 | 10-formyl-THF-glu(5) [extracellular] <-> 10-formyl-THF-glu(5) [boundary] | several | - | - | -
HMR_9207 | 10-formyl-THF-glu(6) [extracellular] <-> 10-formyl-THF-glu(6) [boundary] | several | - | - | -
HMR_9208 | 10-formyl-THF-glu(7) [extracellular] <-> 10-formyl-THF-glu(7) [boundary] | several | - | - | -
HMR_9216 | 2-hydroxybutyrate [extracellular] <-> 2-hydroxybutyrate [boundary] | several | - | - | -
HMR_9219 | L-dopa [extracellular] <-> L-dopa [boundary] | several | - | - | -
HMR_9220 | cGMP [extracellular] <-> cGMP [boundary] | several | - | - | -
HMR_9230 | 5alpha-dihydrotestosterone-glucuronide [extracellular] <-> 5alpha-dihydrotestosterone-glucuronide [boundary] | several | - | - | -
HMR_9232 | pentaglutamyl-folate(DHF) [extracellular] <-> pentaglutamyl-folate(DHF) [boundary] | several | - | - | -
HMR_9234 | 5-methyl-THF [extracellular] <-> 5-methyl-THF [boundary] | several | - | - | -
HMR_9235 | pentaglutamyl-folate(THF) [extracellular] <-> pentaglutamyl-folate(THF) [boundary] | several | - | - | -
HMR_9236 | hexaglutamyl-folate(DHF) [extracellular] <-> hexaglutamyl-folate(DHF) [boundary] | several | - | - | -
HMR_9238 | hexaglutamyl-folate(THF) [extracellular] <-> hexaglutamyl-folate(THF) [boundary] | several | - | - | -
HMR_9239 | heptaglutamyl-folate(DHF) [extracellular] <-> heptaglutamyl-folate(DHF) [boundary] | several | - | - | -
HMR_9240 | heptaglutamyl-folate(THF) [extracellular] <-> heptaglutamyl-folate(THF) [boundary] | several | - | - | -
HMR_9243 | acetone [extracellular] <-> acetone [boundary] | several | - | - | -
HMR_9247 | acetylcholine [extracellular] <-> acetylcholine [boundary] | several | - | - | -
HMR_9253 | adenine [extracellular] <-> adenine [boundary] | several | - | - | -
HMR_9254 | adenosine [extracellular] <-> adenosine [boundary] | several | - | - | -
HMR_9255 | ADP [extracellular] <-> ADP [boundary] | several | - | - | -
HMR_9256 | ADP-ribose-2-phosphate [extracellular] <-> ADP-ribose-2-phosphate [boundary] | several | - | - | -
HMR_9258 | 1-alkyl-2-lysoglycerol-3-phosphocholine [extracellular] <-> 1-alkyl-2-lysoglycerol-3-phosphocholine [boundary] | several | - | - | -
HMR_9259 | AKG [extracellular] <-> AKG [boundary] | several | - | - | -
HMR_9260 | beta-alanine [extracellular] <-> beta-alanine [boundary] | several | - | - | -
HMR_9262 | AMP [extracellular] <-> AMP [boundary] | several | - | - | -
HMR_9264 | androsterone-glucuronide [extracellular] <-> androsterone-glucuronide [boundary] | several | - | - | -
HMR_9268 | 20alpha-hydroxy-4-pregnen-3-one [extracellular] <-> 20alpha-hydroxy-4-pregnen-3-one [boundary] | several | - | - | -
HMR_9269 | aquacob(III)alamin [extracellular] <-> aquacob(III)alamin [boundary] | several | - | - | -
HMR_9270 | L-arabinose [extracellular] <-> L-arabinose [boundary] | several | - | - | -
HMR_9271 | bilirubin-bisglucuronoside [extracellular] <-> bilirubin-bisglucuronoside [boundary] | several | - | - | -
HMR_9272 | bilirubin-monoglucuronoside [extracellular] <-> bilirubin-monoglucuronoside [boundary] | several | - | - | -
HMR_9275 | cAMP [extracellular] <-> cAMP [boundary] | several | - | - | -
HMR_9279 | cys-gly [extracellular] <-> cys-gly [boundary] | several | - | - | -
HMR_9281 | glycocholate [extracellular] <-> glycocholate [boundary] | several | - | - | -
HMR_9282 | taurocholate [extracellular] <-> taurocholate [boundary] | several | - | - | -
HMR_9283 | glycochenodeoxycholate [extracellular] <-> glycochenodeoxycholate [boundary] | several | - | - | -
HMR_9284 | taurochenodeoxycholate [extracellular] <-> taurochenodeoxycholate [boundary] | several | - | - | -
HMR_9285 | cholesterol [extracellular] <-> cholesterol [boundary] | several | - | - | -
HMR_9286 | citrate [extracellular] <-> citrate [boundary] | several | - | - | -
HMR_9287 | CMP [extracellular] <-> CMP [boundary] | several | - | - | -
HMR_9290 | creatine [extracellular] <-> creatine [boundary] | several | - | - | -
HMR_9291 | cytosine [extracellular] <-> cytosine [boundary] | several | - | - | -
HMR_9292 | L-carnitine [extracellular] <-> L-carnitine [boundary] | several | - | - | -
HMR_9295 | cytidine [extracellular] <-> cytidine [boundary] | several | - | - | -
HMR_9296 | deoxycytidine [extracellular] <-> deoxycytidine [boundary] | several | - | - | -
HMR_9297 | deoxyadenosine [extracellular] <-> deoxyadenosine [boundary] | several | - | - | -
HMR_9300 | deoxyguanosine [extracellular] <-> deoxyguanosine [boundary] | several | - | - | -
HMR_9301 | dehydroascorbic acid [extracellular] <-> dehydroascorbic acid [boundary] | several | - | - | -
HMR_9302 | dehydroepiandrosterone sulfate [extracellular] <-> dehydroepiandrosterone sulfate [boundary] | several | - | - | -
HMR_9303 | dihydrofolate [extracellular] <-> dihydrofolate [boundary] | several | - | - | -
HMR_9304 | digalactosylceramidesulfate [extracellular] <-> digalactosylceramidesulfate [boundary] | several | - | - | -
HMR_9305 | deoxyinosine [extracellular] <-> deoxyinosine [boundary] | several | - | - | -
HMR_9310 | deoxyuridine [extracellular] <-> deoxyuridine [boundary] | several | - | - | -
HMR_9315 | 16-glucuronide-estriol [extracellular] <-> 16-glucuronide-estriol [boundary] | several | - | - | -
HMR_9317 | estrone 3-sulfate [extracellular] <-> estrone 3-sulfate [boundary] | several | - | - | -
HMR_9318 | formate [extracellular] <-> formate [boundary] | several | - | - | -
HMR_9330 | 6-deoxy-L-galactose [extracellular] <-> 6-deoxy-L-galactose [boundary] | several | - | - | -
HMR_9338 | (5-L-glutamyl)-L-amino acid [extracellular] <-> (5-L-glutamyl)-L-amino acid [boundary] | several | - | - | -
HMR_9340 | GDP [extracellular] <-> GDP [boundary] | several | - | - | -
HMR_9341 | betaine [extracellular] <-> betaine [boundary] | several | - | - | -
HMR_9343 | GMP [extracellular] <-> GMP [boundary] | several | - | - | -
HMR_9346 | GQ1b [extracellular] <-> GQ1b [boundary] | several | - | - | -
HMR_9348 | guanosine [extracellular] <-> guanosine [boundary] | several | - | - | -
HMR_9350 | GSSG [extracellular] <-> GSSG [boundary] | several | - | - | -
HMR_9351 | GSH [extracellular] <-> GSH [boundary] | several | - | - | -
HMR_9352 | GTP [extracellular] <-> GTP [boundary] | several | - | - | -
HMR_9353 | guanine [extracellular] <-> guanine [boundary] | several | - | - | -
HMR_9354 | H2O2 [extracellular] <-> H2O2 [boundary] | several | - | - | -
HMR_9358 | hypoxanthine [extracellular] <-> hypoxanthine [boundary] | several | - | - | -
HMR_9359 | IDP [extracellular] <-> IDP [boundary] | several | - | - | -
HMR_9360 | IMP [extracellular] <-> IMP [boundary] | several | - | - | -
HMR_9361 | inositol [extracellular] <-> inositol [boundary] | several | - | - | -
HMR_9362 | inosine [extracellular] <-> inosine [boundary] | several | - | - | -
HMR_9363 | cystine [extracellular] <-> cystine [boundary] | several | - | - | -
HMR_9366 | leukotriene C4 [extracellular] <-> leukotriene C4 [boundary] | several | - | - | -
HMR_9367 | LTD4 [extracellular] <-> LTD4 [boundary] | several | - | - | -
HMR_9368 | leukotriene E4 [extracellular] <-> leukotriene E4 [boundary] | several | - | - | -
HMR_9370 | maltose [extracellular] <-> maltose [boundary] | several | - | - | -
HMR_9371 | maltotriose [extracellular] <-> maltotriose [boundary] | several | - | - | -
HMR_9372 | methanol [extracellular] <-> methanol [boundary] | several | - | - | -
HMR_9376 | NAD+ [extracellular] <-> NAD+ [boundary] | several | - | - | -
HMR_9377 | NADP+ [extracellular] <-> NADP+ [boundary] | several | - | - | -
HMR_9378 | nicotinamide [extracellular] <-> nicotinamide [boundary] | several | - | - | -
HMR_9383 | O2- [extracellular] <-> O2- [boundary] | several | - | - | -
HMR_9386 | hydroxide [extracellular] <-> hydroxide [boundary] | several | - | - | -
HMR_9389 | [protein]-L-lysine [extracellular] <-> [protein]-L-lysine [boundary] | several | - | - | -
HMR_9394 | D-proline [extracellular] <-> D-proline [boundary] | several | - | - | -
HMR_9396 | prostaglandin E1 [extracellular] <-> prostaglandin E1 [boundary] | several | - | - | -
HMR_9397 | prostaglandin E2 [extracellular] <-> prostaglandin E2 [boundary] | several | - | - | -
HMR_9399 | pyridoxamine [extracellular] <-> pyridoxamine [boundary] | several | - | - | -
HMR_9404 | retinoate [extracellular] <-> retinoate [boundary] | several | - | - | -
HMR_9411 | sphingosine-1-phosphate [extracellular] <-> sphingosine-1-phosphate [boundary] | several | - | - | -
HMR_9412 | serotonin [extracellular] <-> serotonin [boundary] | several | - | - | -
HMR_9415 | succinate [extracellular] <-> succinate [boundary] | several | - | - | -
HMR_9416 | sucrose [extracellular] <-> sucrose [boundary] | several | - | - | -
HMR_9417 | D-tagatose [extracellular] <-> D-tagatose [boundary] | several | - | - | -
HMR_9418 | taurine [extracellular] <-> taurine [boundary] | several | - | - | -
HMR_9421 | THF [extracellular] <-> THF [boundary] | several | - | - | -
HMR_9422 | thymine [extracellular] <-> thymine [boundary] | several | - | - | -
HMR_9423 | thymidine [extracellular] <-> thymidine [boundary] | several | - | - | -
HMR_9424 | thyroxine [extracellular] <-> thyroxine [boundary] | several | - | - | -
HMR_9426 | trehalose [extracellular] <-> trehalose [boundary] | several | - | - | -
HMR_9427 | triiodothyronine [extracellular] <-> triiodothyronine [boundary] | several | - | - | -
HMR_9430 | testosterone glucuronide [extracellular] <-> testosterone glucuronide [boundary] | several | - | - | -
HMR_9435 | UDP [extracellular] <-> UDP [boundary] | several | - | - | -
HMR_9436 | UMP [extracellular] <-> UMP [boundary] | several | - | - | -
HMR_9437 | uracil [extracellular] <-> uracil [boundary] | several | - | - | -
HMR_9438 | urea [extracellular] <-> urea [boundary] | several | - | - | -
HMR_9439 | uridine [extracellular] <-> uridine [boundary] | several | - | - | -
HMR_9440 | UTP [extracellular] <-> UTP [boundary] | several | - | - | -
HMR_9441 | vitamin D2 [extracellular] <-> vitamin D2 [boundary] | several | - | - | -
HMR_9445 | 16-hydroxyhexadecanoic acid [extracellular] <-> 16-hydroxyhexadecanoic acid [boundary] | several | - | - | -
HMR_9447 | galactosylglycerol [extracellular] <-> galactosylglycerol [boundary] | several | - | - | -
HMR_9448 | maltodecaose [extracellular] <-> maltodecaose [boundary] | several | - | - | -
HMR_9450 | XTP [extracellular] <-> XTP [boundary] | several | - | - | -
HMR_9456 | ADP-glucose [extracellular] <-> ADP-glucose [boundary] | several | - | - | -
HMR_9457 | ADP-mannose [extracellular] <-> ADP-mannose [boundary] | several | - | - | -
HMR_9462 | hyodeoxycholate [extracellular] <-> hyodeoxycholate [boundary] | several | - | - | -
HMR_9682 | 4-nitrophenyl-phosphate [extracellular] <-> 4-nitrophenyl-phosphate [boundary] | several | - | - | -
HMR_9683 | 5-L-gamma-glutamyl [extracellular] <-> 5-L-gamma-glutamyl [boundary] | several | - | - | -
HMR_9685 | D-glucitol [extracellular] <-> D-glucitol [boundary] | several | - | - | -
HMR_9701 | coproporphyrin I [extracellular] <-> coproporphyrin I [boundary] | several | - | - | -
HMR_9702 | coproporphyrin III [extracellular] <-> coproporphyrin III [boundary] | several | - | - | -
EX_adrn[e]: Exchange of Adrenic Acid | adrenic acid [extracellular] <-> adrenic acid [boundary] | several | - | - | -
EX_arach[e]: Exchange of Arachidate | eicosanoate [extracellular] <-> eicosanoate [boundary] | several | - | - | -
EX_arachd[e]: Exchange of Nc20:4 | arachidonate [extracellular] <-> arachidonate [boundary] | several | - | - | -
EX_atp[e]: Exchange of ATP | ATP [extracellular] <-> ATP [boundary] | several | - | - | -
EX_clpnd[e]: Exchange of Clupanodonic Acid (Docosapentaenoic (N-3)) | DPA [extracellular] <-> DPA [boundary] | several | - | - | -
EX_crvnc[e]: Exchange of Nc22:6 | DHA [extracellular] <-> DHA [boundary] | several | - | - | -
EX_dcsptn1[e]: Exchange of Docosa-4, 7, 10, 13, 16-Pentaenoic Acid (N-6) | (4Z,7Z,10Z,13Z,16Z)-DPA [extracellular] <-> (4Z,7Z,10Z,13Z,16Z)-DPA [boundary] | several | - | - | -
EX_dlnlcg[e]: Exchange of Dihomo-Gamma-Linolenic Acid (N-6) | dihomo-gamma-linolenate [extracellular] <-> dihomo-gamma-linolenate [boundary] | several | - | - | -
EX_eicostet[e]: Exchange of Eicosatetranoic Acid | omega-3-arachidonic acid [extracellular] <-> omega-3-arachidonic acid [boundary] | several | - | - | -
EX_elaid[e]: Exchange of Elaidic Acid | elaidate [extracellular] <-> elaidate [boundary] | several | - | - | -
EX_glygn2[e]: Exchange of Glycogen, Structure 2 (Glycogenin-1, 6-{7[1, 4-Glc], 4[1, 4-Glc]}) | glycogenin G4G7 [extracellular] <-> glycogenin G4G7 [boundary] | several | - | - | -
EX_glygn4[e]: Exchange of Glycogen, Structure 4 (Glycogenin-1, 6-{2[1, 4-Glc], [1, 4-Glc]}) | Glycogen, Structure 4 (Glycogenin-1,6-{2[1,4-Glc], [1,4-Glc]}) [extracellular] <-> Glycogen, Structure 4 (Glycogenin-1,6-{2[1,4-Glc], [1,4-Glc]}) [boundary] | several | - | - | -